One subsystem of Lactobacillus johnsonii strain UMNLJ114 (Tjmoutinho/Lactobacillus), a genome-scale metabolic model of Lactobacillus johnsonii: 14 reactions and 14 genes.
The model file names no subsystems; reactions are grouped by the subsystem or pathway that their identifiers have in BiGG, VMH, KEGG or MetaCyc, so a group may be only a fragment of its pathway.

- UTP + D-Tagatose 6-phosphate <-> UDP + H+ + D-Tagatose 1,6-biphosphate in the cytosol. UTP:D-Tagatose 6-phosphate 1-phosphotransferase (EC 2.7.1.11), encoded by 33959_._337_._peg_._67 or 33959_._337_._peg_._68.
- CTP + D-Tagatose 6-phosphate <-> H+ + CDP + D-Tagatose 1,6-biphosphate in the cytosol. CTP:D-Tagatose 6-phosphate 1-phosphotransferase (EC 2.7.1.11), encoded by 33959_._337_._peg_._67 or 33959_._337_._peg_._68.
- ATP + D-Tagatose 6-phosphate <-> ADP + H+ + D-Tagatose 1,6-biphosphate in the cytosol. ATP:D-tagatose-6-phosphate 1-phosphotransferase (EC 2.7.1.11, 2.7.1.144, 2.7.1.56), encoded by (33959_._337_._peg_._1018 and 33959_._337_._peg_._562) or 33959_._337_._peg_._770 or (33959_._337_._peg_._67 or 33959_._337_._peg_._68) or 33959_._337_._peg_._305.
- ITP + D-Tagatose 6-phosphate <-> H+ + IDP + D-Tagatose 1,6-biphosphate in the cytosol. ITP:D-Tagatose 6-phosphate 1-phosphotransferase (EC 2.7.1.11), encoded by 33959_._337_._peg_._67 or 33959_._337_._peg_._68.
- D-Tagatose 1,6-biphosphate <-> Glycerone-phosphate + Glyceraldehyde3-phosphate in the cytosol. D-tagatose 1,6-bisphosphate D-glyceraldehyde-3-phosphate-lyase (glycerone-phosphate-forming) (EC 4.1.2.40), encoded by 33959_._337_._peg_._1021.
- UDP-glucose <-> UDP-galactose in the cytosol. UDPglucose 4-epimerase (EC 5.1.3.2), encoded by 33959_._337_._peg_._1170 or 33959_._337_._peg_._1663.
- UDP-galactose <-> UDP-D-galacto-1,4-furanose in the cytosol. UDP-D-galactopyranose furanomutase (EC 5.4.99.9), encoded by 33959_._337_._peg_._1418.
- UTP + D-Galactose 1-phosphate <-> PPi + UDP-galactose in the cytosol. UTP:alpha-D-galactose-1-phosphate uridylyltransferase (EC 2.7.7.10), encoded by 33959_._337_._peg_._306 or 33959_._337_._peg_._518.
- H2O + Stachyose -> Galactose + Melitose in the cytosol. a-galactosidase (stachyose) (EC 3.2.1.22), encoded by 33959_._337_._peg_._2020.
- H2O + Melibiose <-> D-Glucose + Galactose in the cytosol. melibiose galactohydrolase (EC 3.2.1.22), encoded by 33959_._337_._peg_._2020.
- ATP + Galactose <-> ADP + H+ + D-Galactose 1-phosphate in the cytosol. ATP:D-galactose 1-phosphotransferase (EC 2.7.1.6), encoded by 33959_._337_._peg_._305.
- H2O + Melitose -> Sucrose + Galactose in the cytosol. Raffinose galactohydrolase (EC 3.2.1.22), encoded by 33959_._337_._peg_._2020.
- H2O + Sucrose -> D-Glucose + D-Fructose in the cytosol. sucrose glucohydrolase (EC 3.2.1.10, 3.2.1.20, 3.2.1.48), encoded by 33959_._337_._peg_._1341.
- H2O + Manninotriose -> Galactose + Melibiose in the cytosol. rxn03838 (EC 3.2.1.22), encoded by 33959_._337_._peg_._2020.

Genes: 33959_._337_._peg_._67, 33959_._337_._peg_._68, 33959_._337_._peg_._1018, 33959_._337_._peg_._562, 33959_._337_._peg_._770, 33959_._337_._peg_._305, 33959_._337_._peg_._1170, 33959_._337_._peg_._1663, 33959_._337_._peg_._1021, 33959_._337_._peg_._1341, 33959_._337_._peg_._1418, 33959_._337_._peg_._2020, 33959_._337_._peg_._306, 33959_._337_._peg_._518

Subsystem: Galactose metabolism